Folate biosynthesis in Slackia isoflavoniconvertens
Subsystem of 572010.4 (emmamglass/ProbioticsAndWomensHealth), a genome-scale metabolic model of Slackia isoflavoniconvertens. It holds 9 reactions and 10 genes.
The model file names no subsystems; reactions are grouped by the subsystem or pathway that their identifiers have in BiGG, VMH, KEGG or MetaCyc, so a group may be only a fragment of its pathway.
The model names genes by KEGG entries, such as caer:CSV91_01030. These are probably homologs, not this organism's own genes.

1. Gtp 8,9-Hydrolase, EC 3.5.4.16
   H2O + GTP → Formamidopyrimidine nucleoside triphosphate + H+  (cytosol)
   Genes: caer:CSV91_01030 or fva:FV113G1_34140

2. Formamidopyrimidine Nucleoside Triphosphate Amidohydrolase, EC 3.5.4.16
   H2O + Formamidopyrimidine nucleoside triphosphate ⇌ Formate + 2,5-Diaminopyrimidine nucleoside triphosphate + H+  (cytosol)
   Genes: caer:CSV91_01030 or fva:FV113G1_34140

3. 2,5-Diaminopyrimidine Nucleoside Triphosphate Mutase, EC 3.5.4.16
   2,5-Diaminopyrimidine nucleoside triphosphate ⇌ 2,5-Diamino-6-(5'-triphosphoryl-3',4'-trihydroxy-2'-oxopentyl)- amino-4-oxopyrimidine  (cytosol)
   Genes: caer:CSV91_01030 or fva:FV113G1_34140

4. 2-Amino-4-Hydroxy-6-(Erythro-1,2,3-Trihydroxypropyl) Dihydropteridine Triphosphate Hydrolase, EC 3.5.4.16
   2,5-Diamino-6-(5'-triphosphoryl-3',4'-trihydroxy-2'-oxopentyl)- amino-4-oxopyrimidine → 7,8-Dihydroneopterin 3'-triphosphate + H2O  (cytosol)
   Genes: caer:CSV91_01030 or fva:FV113G1_34140

5. (2-amino-4-hydroxy-7,8-dihydropteridin-6-yl)methyl-diphosphate:4-aminobenzoate 2-amino-4-hydroxydihydropteridine-6-methenyltransferase, EC 2.5.1.15
   ABEE + 2-Amino-4-hydroxy-6-hydroxymethyl-7-8-dihydropteridinediphosphate → Dihydropteroate + PPi  (cytosol)
   Genes: shi:Shel_02040

6. 2-Amino-4-hydroxy-6-hydroxymethyl-7,8-dihydropteridine:4-, EC 2.5.1.15
   6-hydroxymethyl dihydropterin + ABEE ⇌ H2O + Dihydropteroate  (cytosol)
   Genes: shi:Shel_02040

7. 7,8-dihydrofolate synthetase, EC 6.3.2.12, 6.3.2.17
   ATP + L-Glutamate + Dihydropteroate → Dihydrofolate + ADP + Phosphate + H+  (cytosol)
   Genes: shi:Shel_07720

8. Molybdenum Cofactor Biosynthesis Protein 1, EC 4.1.99.18
   H2O + GTP → 8-amino-2,12,12-trihydroxy-4,4a,5a,6,9,10,11,11a,12,12a-decahydro-[1,3,2]dioxaphosphinino[4',5':5,6]pyrano[3,2-g]pteridine 2-oxide + PPi + H+  (cytosol)
   Genes: eyy:EGYY_21640 or hhl:Halha_1245 or mpy:Mpsy_0101 or mfun:GXM21_01325 or thf:MA03_06625

9. Dihydroneopterin Aldolase, EC 4.1.2.25
   Dihydroneopterin ⇌ Glycolaldehyde + 6-hydroxymethyl dihydropterin  (cytosol)
   Genes: caer:CSV91_01040